bigg_iIT341-sbml3 (dengxiao01/model_contorl): Transport, Endoplasmic Reticular
Organism: Helicobacter pylori 26695
1 reaction.
The model file names no subsystems; reactions are grouped by the subsystem or pathway that their identifiers have in BiGG, VMH, KEGG or MetaCyc, so a group may be only a fragment of its pathway.

Boundary reactions, extracellular region, both ways: sulfate.